A KEGG organism pathway
Organism: Parageobacillus caldoxylosilyticus (Prokaryotes > Bacteria > Bacilli > Parageobacillus)
The steps and any description are KEGG's general ones. This genome's genes are matched to them by orthology.

Reaction sequence 1:
(1) ADP => dADP. dADP + Thioredoxin disulfide + H2O <=> Thioredoxin + ADP (R02017, EC 1.17.4.1). Catalysed by ribonucleoside-diphosphate reductase alpha chain: nrdE (BV455_01154), nrdZ_1 (BV455_03000); ribonucleoside-diphosphate reductase beta chain: nrdB_1 (BV455_01155), nrdB_2 (BV455_02563).
(2) dADP <=> dATP. ATP + dADP <=> ADP + dATP (R01137, EC 2.7.4.6). Catalysed by nucleoside-diphosphate kinase: ndk (BV455_03203).
(3) New starting compound: GDP => dGDP. dGDP + Thioredoxin disulfide + H2O <=> GDP + Thioredoxin (R02019, EC 1.17.4.1). Catalysed by ribonucleoside-diphosphate reductase alpha chain: nrdE, nrdZ_1; ribonucleoside-diphosphate reductase beta chain: nrdB_1, nrdB_2.
(4) dGDP <=> dGTP. ATP + dGDP <=> ADP + dGTP (R01857, EC 2.7.4.6). Catalysed by nucleoside-diphosphate kinase: ndk.
(5) New starting compound: CDP => dCDP. dCDP + Thioredoxin disulfide + H2O <=> Thioredoxin + CDP (R02024, EC 1.17.4.1). Catalysed by ribonucleoside-diphosphate reductase alpha chain: nrdE, nrdZ_1; ribonucleoside-diphosphate reductase beta chain: nrdB_1, nrdB_2.
(6) dCDP <=> dCTP. ATP + dCDP <=> ADP + dCTP (R02326, EC 2.7.4.6). Catalysed by nucleoside-diphosphate kinase: ndk.
(7) New starting compound: UDP <=> dUDP. dUDP + Thioredoxin disulfide + H2O <=> Thioredoxin + UDP (R02018, EC 1.17.4.1). Catalysed by ribonucleoside-diphosphate reductase alpha chain: nrdE, nrdZ_1; ribonucleoside-diphosphate reductase beta chain: nrdB_1, nrdB_2.
(8) dUDP <=> dUTP. ATP + dUDP <=> ADP + dUTP (R02331, EC 2.7.4.6). Catalysed by nucleoside-diphosphate kinase: ndk.

Reaction sequence 2:
(1) IMP => Xanthosine 5'-phosphate. IMP + NAD+ + H2O <=> Xanthosine 5'-phosphate + NADH + H+ (R01130, EC 1.1.1.205). Catalysed by IMP dehydrogenase: guaB_1 (BV455_01771).
(2) Xanthosine 5'-phosphate => GMP. ATP + Xanthosine 5'-phosphate + Ammonia <=> AMP + Diphosphate + GMP (R01230, EC 6.3.5.2). Catalysed by GMP synthase (glutamine-hydrolysing): guaA (BV455_01474). Alternatively: ATP + Xanthosine 5'-phosphate + L-Glutamine + H2O <=> AMP + Diphosphate + GMP + L-Glutamate (R01231, EC 6.3.5.2). Catalysed by GMP synthase (glutamine-hydrolysing): guaA.
(3) GMP <=> GDP. ATP + GMP <=> ADP + GDP (R00332, EC 2.7.4.8). Catalysed by guanylate kinase: gmk (BV455_00705).
(4) GDP <=> GTP. ATP + GDP <=> ADP + GTP (R00330, EC 2.7.4.6). Catalysed by nucleoside-diphosphate kinase: ndk.

Reaction sequence 3:
(1) UMP <=> UDP. ATP + UMP <=> ADP + UDP (R00158, EC 2.7.4.22). Catalysed by uridylate kinase: pyrH (BV455_00622).
(2) UDP <=> UTP. ATP + UDP <=> ADP + UTP (R00156, EC 2.7.4.6). Catalysed by nucleoside-diphosphate kinase: ndk.
(3) UTP => CTP. ATP + UTP + Ammonia <=> ADP + Orthophosphate + CTP (R00571, EC 6.3.4.2). Catalysed by CTP synthase: pyrG (BV455_01906). Alternatively: ATP + UTP + L-Glutamine + H2O <=> ADP + Orthophosphate + CTP + L-Glutamate (R00573, EC 6.3.4.2). Catalysed by CTP synthase: pyrG.
(4) CTP <=> CDP. ATP + CDP <=> ADP + CTP (R00570, EC 2.7.4.6). Catalysed by nucleoside-diphosphate kinase: ndk.

Reaction sequence 4 (genes listed for only part of it):
(1) AMP => IMP. Reaction R00181. No gene is listed for this step.
(2) IMP => Inosine. IMP + H2O <=> Inosine + Orthophosphate (R01126, EC 3.1.3.5). Catalysed by 5'-nucleotidase: yfkN (BV455_02329), yhcR_2 (BV455_03751); 5'/3'-nucleotidase: surE (BV455_04049).
(3) From the substrate of step 1: AMP => Adenosine. AMP + H2O <=> Adenosine + Orthophosphate (R00183, EC 3.1.3.5). Catalysed by 5'-nucleotidase: yfkN, yhcR_2; 5'/3'-nucleotidase: surE.
(4) Adenosine => Inosine. Adenosine + H2O <=> Inosine + Ammonia (R01560, EC 3.5.4.4). Catalysed by purine-nucleoside/S-methyl-5'-thioadenosine phosphorylase / adenosine deaminase: BV455_00731.
(5) Inosine <=> Hypoxanthine. Inosine + Orthophosphate <=> Hypoxanthine + alpha-D-Ribose 1-phosphate (R01863, EC 2.4.2.1). Catalysed by purine-nucleoside phosphorylase: punA (BV455_03094); purine-nucleoside phosphorylase: deoD (BV455_00140); purine-nucleoside/S-methyl-5'-thioadenosine phosphorylase / adenosine deaminase: BV455_00731.
(6) Hypoxanthine => Xanthine. Hypoxanthine + NAD+ + H2O <=> Xanthine + NADH + H+ (R01768, EC 1.17.1.4). Catalysed by xanthine dehydrogenase molybdenum-binding subunit: cutM (BV455_01362), pucC (BV455_03581), pucD (BV455_03582), pucE (BV455_03583).
(7) Xanthine => Urate. Xanthine + NAD+ + H2O <=> Urate + NADH + H+ (R02103, EC 1.17.1.4). Catalysed by xanthine dehydrogenase molybdenum-binding subunit: cutM, pucC, pucD, pucE.

Reaction sequence 5:
(1) IMP => N6-(1,2-Dicarboxyethyl)-AMP. GTP + IMP + L-Aspartate <=> GDP + Orthophosphate + N6-(1,2-Dicarboxyethyl)-AMP (R01135, EC 6.3.4.4). Catalysed by adenylosuccinate synthase: purA (BV455_01809).
(2) N6-(1,2-Dicarboxyethyl)-AMP => AMP. N6-(1,2-Dicarboxyethyl)-AMP <=> Fumarate + AMP (R01083, EC 4.3.2.2). Catalysed by adenylosuccinate lyase: purB (BV455_01465).
(3) AMP <=> ADP. ATP + AMP <=> 2 ADP (R00127, EC 2.7.4.3). Catalysed by adenylate kinase: adk (BV455_01631).
(4) ADP <=> ATP. ATP + NDP <=> ADP + Nucleoside triphosphate (R00331, EC 2.7.4.6). Catalysed by nucleoside-diphosphate kinase: ndk.

Reaction sequence 6 (genes listed for only part of it):
(1) UDP <=> dUDP. Reaction R02018 (nrdE, nrdZ_1, nrdB_1, nrdB_2), as in step 7 of reaction sequence 1.
(2) dUDP <=> dUTP. Reaction R02331 (ndk), as in step 8 of reaction sequence 1.
(3) dUTP => dUMP. Reaction R02100. No gene is listed for this step.
(4) dUMP => dTMP. dUMP + 5,10-Methylenetetrahydrofolate <=> Dihydrofolate + dTMP (R02101, EC 2.1.1.45). Catalysed by thymidylate synthase: thyA (BV455_03737).
(5) dTMP => dTDP. ATP + dTMP <=> ADP + dTDP (R02094, EC 2.7.4.9). Catalysed by dTMP kinase: tmk (BV455_01748).
(6) dTDP <=> dTTP. ATP + dTDP <=> ADP + dTTP (R02093, EC 2.7.4.6). Catalysed by nucleoside-diphosphate kinase: ndk.

Reaction sequence 7 (genes listed for only part of it):
(1) GMP => Guanosine. GMP + H2O <=> Guanosine + Orthophosphate (R01227, EC 3.1.3.5). Catalysed by 5'-nucleotidase: yfkN, yhcR_2; 5'/3'-nucleotidase: surE.
(2) Guanosine <=> Guanine. Guanosine + Orthophosphate <=> Guanine + alpha-D-Ribose 1-phosphate (R02147, EC 2.4.2.1). Catalysed by purine-nucleoside phosphorylase: punA; purine-nucleoside phosphorylase: deoD; purine-nucleoside/S-methyl-5'-thioadenosine phosphorylase / adenosine deaminase: BV455_00731.
(3) Guanine => Xanthine. Reaction R01676. No gene is listed for this step.
(4) Xanthine => Urate. Reaction R02103 (cutM, pucC, pucD, pucE), as in step 7 of reaction sequence 4.

Further reactions:
* Adenine <=> AMP. AMP + Diphosphate <=> Adenine + 5-Phospho-alpha-D-ribose 1-diphosphate (R00190, EC 2.4.2.7). Catalysed by adenine phosphoribosyltransferase: apt (BV455_02764).
* Adenine => Hypoxanthine. Adenine + H2O <=> Hypoxanthine + Ammonia (R01244, EC 3.5.4.2). Catalysed by adenine deaminase: yerA (BV455_01453).
* Hypoxanthine => IMP. IMP + Diphosphate <=> Hypoxanthine + 5-Phospho-alpha-D-ribose 1-diphosphate (R01132, EC 2.4.2.8). Catalysed by hypoxanthine phosphoribosyltransferase: hpt (BV455_01709).
* Deoxyguanosine => dGMP. ATP + Deoxyguanosine <=> ADP + dGMP (R01967, EC 2.7.1.113). Catalysed by deoxyguanosine kinase: dgk (BV455_01764).
* dGMP => Deoxyguanosine. dGMP + H2O <=> Deoxyguanosine + Orthophosphate (R01968, EC 3.1.3.5). Catalysed by 5'-nucleotidase: yfkN, yhcR_2; 5'/3'-nucleotidase: surE.
* Deoxyguanosine <=> Guanine. Deoxyguanosine + Orthophosphate <=> Guanine + 2-Deoxy-D-ribose 1-phosphate (R01969, EC 2.4.2.1). Catalysed by purine-nucleoside phosphorylase: punA; purine-nucleoside phosphorylase: deoD.
* Guanine => GMP. GMP + Diphosphate <=> Guanine + 5-Phospho-alpha-D-ribose 1-diphosphate (R01229, EC 2.4.2.22, 2.4.2.8). Catalysed by hypoxanthine phosphoribosyltransferase: hpt; xanthine phosphoribosyltransferase: xpt (BV455_00175).
* dGMP <=> dGDP. ATP + dGMP <=> ADP + dGDP (R02090, EC 2.7.4.8). Catalysed by guanylate kinase: gmk.
* Uracil => UMP. UMP + Diphosphate <=> Uracil + 5-Phospho-alpha-D-ribose 1-diphosphate (R00966, EC 2.4.2.9). Catalysed by uracil phosphoribosyltransferase: upp (BV455_01929); pyrimidine operon attenuation protein / uracil phosphoribosyltransferase: pyrR (BV455_00719).
* UMP => Uridine. UMP + H2O <=> Uridine + Orthophosphate (R00963, EC 3.1.3.5). Catalysed by 5'-nucleotidase: yfkN, yhcR_2; 5'/3'-nucleotidase: surE.
* Uridine => UMP. ATP + Uridine <=> ADP + UMP (R00964, EC 2.7.1.48). Catalysed by uridine kinase: udk (BV455_02793).
* Uridine => UMP. GTP + Uridine <=> GDP + UMP (R00968, EC 2.7.1.48). Catalysed by uridine kinase: udk.
* Uridine <=> Uracil. Uridine + Orthophosphate <=> Uracil + alpha-D-Ribose 1-phosphate (R01876, EC 2.4.2.2). Catalysed by pyrimidine-nucleoside phosphorylase: pdp (BV455_03095).
* CMP => Cytidine. CMP + H2O <=> Cytidine + Orthophosphate (R00511, EC 3.1.3.5). Catalysed by 5'-nucleotidase: yfkN, yhcR_2; 5'/3'-nucleotidase: surE.
* Cytidine => CMP. ATP + Cytidine <=> ADP + CMP (R00513, EC 2.7.1.48). Catalysed by uridine kinase: udk.
* CMP <=> CDP. ATP + CMP <=> ADP + CDP (R00512, EC 2.7.4.25). Catalysed by CMP/dCMP kinase: cmk (BV455_03181).
* Cytidine => CMP. GTP + Cytidine <=> GDP + CMP (R00517, EC 2.7.1.48). Catalysed by uridine kinase: udk.
* Cytidine => Uridine. Cytidine + H2O <=> Uridine + Ammonia (R01878, EC 3.5.4.5). Catalysed by cytidine deaminase: cdd (BV455_02850).
* Cytidine <=> Cytosine. Cytidine + Orthophosphate <=> Cytosine + alpha-D-Ribose 1-phosphate (R02296, EC 2.4.2.2). Catalysed by pyrimidine-nucleoside phosphorylase: pdp.
* dCMP => dUMP. dCMP + H2O <=> dUMP + Ammonia (R01663, EC 3.5.4.12). Catalysed by dCMP deaminase: BV455_02823.
* dUMP => dUDP. ATP + dUMP <=> ADP + dUDP (R02098, EC 2.7.4.9). Catalysed by dTMP kinase: tmk.
* dUMP => Deoxyuridine. dUMP + H2O <=> Deoxyuridine + Orthophosphate (R02102, EC 3.1.3.5). Catalysed by 5'-nucleotidase: yfkN, yhcR_2; 5'/3'-nucleotidase: surE.
* Deoxyuridine => dUMP. ATP + Deoxyuridine <=> ADP + dUMP (R02099, EC 2.7.1.21). Catalysed by thymidine kinase: tdk (BV455_01915).
* dCMP => Deoxycytidine. dCMP + H2O <=> Deoxycytidine + Orthophosphate (R01664, EC 3.1.3.5). Catalysed by 5'-nucleotidase: yfkN, yhcR_2; 5'/3'-nucleotidase: surE.
* Deoxycytidine => dCMP. ATP + Deoxycytidine <=> ADP + dCMP (R01666, EC 2.7.1.74). Catalysed by deoxyadenosine/deoxycytidine kinase: dck (BV455_01765).
* dCMP <=> dCDP. ATP + dCMP <=> ADP + dCDP (R01665, EC 2.7.4.25). Catalysed by CMP/dCMP kinase: cmk.
* Deoxycytidine => Deoxyuridine. Deoxycytidine + H2O <=> Deoxyuridine + Ammonia (R02485, EC 3.5.4.5). Catalysed by cytidine deaminase: cdd.
* dTMP => Thymidine. dTMP + H2O <=> Thymidine + Orthophosphate (R01569, EC 3.1.3.5). Catalysed by 5'-nucleotidase: yfkN, yhcR_2; 5'/3'-nucleotidase: surE.
* Thymidine => dTMP. ATP + Thymidine <=> ADP + dTMP (R01567, EC 2.7.1.21). Catalysed by thymidine kinase: tdk.
* Thymidine <=> Thymine. Thymidine + Orthophosphate <=> Thymine + 2-Deoxy-D-ribose 1-phosphate (R01570, EC 2.4.2.2). Catalysed by pyrimidine-nucleoside phosphorylase: pdp.
* dTTP => dTMP. dTTP + H2O <=> dTMP + Diphosphate (R11323, EC 3.6.1.-). Catalysed by nucleoside triphosphate pyrophosphatase: maf (BV455_02723).
* Adenosine <=> Adenine. Adenosine + Orthophosphate <=> Adenine + alpha-D-Ribose 1-phosphate (R01561, EC 2.4.2.1). Catalysed by purine-nucleoside phosphorylase: punA; purine-nucleoside phosphorylase: deoD; purine-nucleoside/S-methyl-5'-thioadenosine phosphorylase / adenosine deaminase: BV455_00731.
* Xanthine => Xanthosine 5'-phosphate. Xanthosine 5'-phosphate + Diphosphate <=> Xanthine + 5-Phospho-alpha-D-ribose 1-diphosphate (R02142, EC 2.4.2.22, 2.4.2.8). Catalysed by hypoxanthine phosphoribosyltransferase: hpt; xanthine phosphoribosyltransferase: xpt.
* Xanthosine 5'-phosphate => Xanthosine. Xanthosine 5'-phosphate + H2O <=> Xanthosine + Orthophosphate (R02719, EC 3.1.3.5). Catalysed by 5'-nucleotidase: yfkN, yhcR_2; 5'/3'-nucleotidase: surE.
* Xanthosine <=> Xanthine. Xanthosine + Orthophosphate <=> Xanthine + alpha-D-Ribose 1-phosphate (R02297, EC 2.4.2.1). Catalysed by purine-nucleoside phosphorylase: punA; purine-nucleoside phosphorylase: deoD.
* UTP => UMP. UTP + H2O <=> UMP + Diphosphate (R00662, EC 3.6.1.-). Catalysed by nucleoside triphosphate pyrophosphatase: maf.
* CTP => CMP. CTP + H2O <=> CMP + Diphosphate (R00515, EC 3.6.1.-). Catalysed by nucleoside triphosphate pyrophosphatase: maf.
* XTP => Xanthosine 5'-phosphate. XTP + H2O <=> Xanthosine 5'-phosphate + Diphosphate (R02720, EC 3.6.1.66). Catalysed by XTP/dITP diphosphohydrolase: BV455_02677.
* dIDP <=> dITP. ATP + dIDP <=> ADP + dITP (R03530, EC 2.7.4.6). Catalysed by nucleoside-diphosphate kinase: ndk.
* dITP => 2'-Deoxyinosine 5'-phosphate. dITP + H2O <=> 2'-Deoxyinosine 5'-phosphate + Diphosphate (R03531, EC 3.6.1.66). Catalysed by XTP/dITP diphosphohydrolase: BV455_02677.
* 2'-Deoxyinosine 5'-phosphate => Deoxyinosine. 2'-Deoxyinosine 5'-phosphate + H2O <=> Deoxyinosine + Orthophosphate (R12958, EC 3.1.3.5). Catalysed by 5'-nucleotidase: yfkN, yhcR_2; 5'/3'-nucleotidase: surE.
* Deoxyinosine <=> Hypoxanthine. Deoxyinosine + Orthophosphate <=> Hypoxanthine + 2-Deoxy-D-ribose 1-phosphate (R02748, EC 2.4.2.1). Catalysed by purine-nucleoside phosphorylase: punA; purine-nucleoside phosphorylase: deoD.
* XTP => XDP. XTP + H2O <=> XDP + Orthophosphate (R12589, EC 3.6.1.73). Catalysed by inosine/xanthosine triphosphatase: BV455_02514.
* ITP => IDP. ITP + H2O <=> IDP + Orthophosphate (R00719, EC 3.6.1.73). Catalysed by inosine/xanthosine triphosphatase: BV455_02514.
* IDP <=> ITP. ATP + IDP <=> ADP + ITP (R00722, EC 2.7.4.6). Catalysed by nucleoside-diphosphate kinase: ndk.
* dAMP <=> dADP. ATP + dAMP <=> ADP + dADP (R01547, EC 2.7.4.3). Catalysed by adenylate kinase: adk.
* dAMP => Deoxyadenosine. dAMP + H2O <=> Deoxyadenosine + Orthophosphate (R02088, EC 3.1.3.5). Catalysed by 5'-nucleotidase: yfkN, yhcR_2; 5'/3'-nucleotidase: surE.
* Deoxyadenosine => dAMP. ATP + Deoxyadenosine <=> ADP + dAMP (R02089, EC 2.7.1.76). Catalysed by deoxyadenosine/deoxycytidine kinase: dck.
* Deoxyadenosine <=> Adenine. Deoxyadenosine + Orthophosphate <=> Adenine + 2-Deoxy-D-ribose 1-phosphate (R02557, EC 2.4.2.1). Catalysed by purine-nucleoside phosphorylase: punA; purine-nucleoside phosphorylase: deoD.

This pathway is Nucleotide metabolism - Parageobacillus caldoxylosilyticus.
KEGG pathway pcal01232
Class: Pathway map

Modules complete in this genome:
* Adenine ribonucleotide biosynthesis, IMP => ADP,ATP (M00049)
* Guanine ribonucleotide biosynthesis, IMP => GDP,GTP (M00050)
* Pyrimidine ribonucleotide biosynthesis, UMP => UDP/UTP,CDP/CTP (M00052)
* Deoxyribonucleotide biosynthesis, ADP/GDP/CDP/UDP => dATP/dGTP/dCTP/dUTP (M00053)
* Adenine ribonucleotide degradation, AMP => Urate (M00958)
